One subsystem of ecModel (SysBioChalmers/EnzymeConstrained_humanModels), a genome-scale metabolic model of Homo sapiens: 130 reactions and 131 genes.

1. HMR_7621
   arginine -> L-arginine + H+ + H2O  (cytosol)

2. (No1)
   L-arginine [cytosol] + H2O [cytosol] + 1.8227e-05 prot_Q9ULC6 [extracellular] -> L-citrulline [cytosol] + NH3 [cytosol]
   Genes: PADI1

3. (arm)
   L-tyrosine + ATP -> pmet_HMR_7617  (cytosol)
   Genes: (ERBB2 and EGFR) or (MAP2K2 and MAP2K1) or DYRK4 or FYN or CLK1 or MUSK or MAP2K3 or STYK1 or TNK2 or LTK or ERBB3 or MAP2K4 or FGFR3 or TESK2 or TXK or MAP2K7 or FGFR1 or TYRO3 or JAK2 or ABL1 or PTK6 or CSK or DYRK1B or TYK2 or MET or EPHB6 or TESK1 or PTK7 or TTK or CLK4 or PDGFRB or EPHA4 or DYRK2 or EPHB2 or TEC or MAP2K5 or IGF1R or LMTK3 or EPHA2 or ABL2 or DYRK3 or FER or MERTK or DYRK1A or FGFR4 or JAK1 or RYK or MST1R or LMTK2 or AXL or SPRYD3 or PBK or PTK2 or INSR or PEAK1 or TNK1 or YES1 or CLK2 or CLK3 or CSF1R or ROR1 or EPHB4 or SRC or DDR1 or LYN or PRAG1

4. (No1)
   pmet_HMR_7617 [cytosol] + 5.0505e-06 prot_P00533 [extracellular] + 5.0505e-06 prot_P04626 [extracellular] -> tyrosine-phosphate [cytosol] + ADP [cytosol]
   Genes: ERBB2 and EGFR

5. (arm)
   tyrosine-phosphate + H2O -> pmet_HMR_7618  (cytosol)
   Genes: PTPRU or PTPN3 or PTPN21 or PTPN18 or PTPN23 or CDC14A or PTPRH or CDC14B or DUSP12 or SSH1 or PTPN4 or MTMR3 or CDKN3 or CDC25B or PTPRS or DUSP3 or PTPMT1 or DUSP16 or PTPN6 or PTP4A1 or EYA4 or EPM2A or DUSP22 or DNAJC6 or DUSP1 or DUSP4 or PTPN12 or STYXL1 or PTPRE or PTPRA or DUSP5 or DUSP6 or SSH2 or PTPRF or DUSP10 or ACP1 or DUSP11 or PTPRG or PTPRJ or PTPN14 or PTPRK or PTPRR or PTPDC1 or EYA3 or CDC25C or DUSP23 or PTPN13 or CDC25A or DUSP7 or DUSP18 or PTPN9 or SSH3 or PTPRM or PTPN2 or PTPN11 or PTP4A2 or PTP4A3 or DUSP28 or PTPN1 or CHMP4A or TPTE or DUSP14

6. (No1)
   pmet_HMR_7618 [cytosol] + 1.0767e-06 prot_Q92729 [extracellular] -> L-tyrosine [cytosol] + Pi [cytosol]
   Genes: PTPRU

7. (No2)
   pmet_HMR_7618 [cytosol] + 1.0767e-06 prot_P26045 [extracellular] -> L-tyrosine [cytosol] + Pi [cytosol]
   Genes: PTPN3

8. (No3)
   pmet_HMR_7618 [cytosol] + 1.0767e-06 prot_Q16825 [extracellular] -> L-tyrosine [cytosol] + Pi [cytosol]
   Genes: PTPN21

9. (No4)
   pmet_HMR_7618 [cytosol] + 1.0767e-06 prot_Q99952 [extracellular] -> L-tyrosine [cytosol] + Pi [cytosol]
   Genes: PTPN18

10. (No5)
   pmet_HMR_7618 [cytosol] + 1.0767e-06 prot_Q9H3S7 [extracellular] -> L-tyrosine [cytosol] + Pi [cytosol]
   Genes: PTPN23

11. (No6)
   pmet_HMR_7618 [cytosol] + 1.0767e-06 prot_Q9UNH5 [extracellular] -> L-tyrosine [cytosol] + Pi [cytosol]
   Genes: CDC14A

12. (No7)
   pmet_HMR_7618 [cytosol] + 1.0767e-06 prot_Q9HD43 [extracellular] -> L-tyrosine [cytosol] + Pi [cytosol]
   Genes: PTPRH

13. (No8)
   pmet_HMR_7618 [cytosol] + 1.0767e-06 prot_O60729 [extracellular] -> L-tyrosine [cytosol] + Pi [cytosol]
   Genes: CDC14B

14. (No9)
   pmet_HMR_7618 [cytosol] + 1.0767e-06 prot_Q9UNI6 [extracellular] -> L-tyrosine [cytosol] + Pi [cytosol]
   Genes: DUSP12

15. (No10)
   pmet_HMR_7618 [cytosol] + 1.0767e-06 prot_Q8WYL5 [extracellular] -> L-tyrosine [cytosol] + Pi [cytosol]
   Genes: SSH1

16. (No11)
   pmet_HMR_7618 [cytosol] + 1.0767e-06 prot_P29074 [extracellular] -> L-tyrosine [cytosol] + Pi [cytosol]
   Genes: PTPN4

17. (No12)
   pmet_HMR_7618 [cytosol] + 2.8607e-07 prot_Q13615 [extracellular] -> L-tyrosine [cytosol] + Pi [cytosol]
   Genes: MTMR3

18. (No13)
   pmet_HMR_7618 [cytosol] + 1.0767e-06 prot_Q16667 [extracellular] -> L-tyrosine [cytosol] + Pi [cytosol]
   Genes: CDKN3

19. (No14)
   pmet_HMR_7618 [cytosol] + 1.0767e-06 prot_P30305 [extracellular] -> L-tyrosine [cytosol] + Pi [cytosol]
   Genes: CDC25B

20. (No15)
   pmet_HMR_7618 [cytosol] + 1.0767e-06 prot_Q13332 [extracellular] -> L-tyrosine [cytosol] + Pi [cytosol]
   Genes: PTPRS

21. (No16)
   pmet_HMR_7618 [cytosol] + 1.0767e-06 prot_P51452 [extracellular] -> L-tyrosine [cytosol] + Pi [cytosol]
   Genes: DUSP3

22. (No17)
   pmet_HMR_7618 [cytosol] + 1.0767e-06 prot_Q8WUK0 [extracellular] -> L-tyrosine [cytosol] + Pi [cytosol]
   Genes: PTPMT1

23. (No18)
   pmet_HMR_7618 [cytosol] + 1.0767e-06 prot_Q9BY84 [extracellular] -> L-tyrosine [cytosol] + Pi [cytosol]
   Genes: DUSP16

24. (No19)
   pmet_HMR_7618 [cytosol] + 1.0767e-06 prot_P29350 [extracellular] -> L-tyrosine [cytosol] + Pi [cytosol]
   Genes: PTPN6

25. (No20)
   pmet_HMR_7618 [cytosol] + 1.0767e-06 prot_Q93096 [extracellular] -> L-tyrosine [cytosol] + Pi [cytosol]
   Genes: PTP4A1

26. (No21)
   pmet_HMR_7618 [cytosol] + 1.0767e-06 prot_O95677 [extracellular] -> L-tyrosine [cytosol] + Pi [cytosol]
   Genes: EYA4

27. (No22)
   pmet_HMR_7618 [cytosol] + 2.8607e-07 prot_O95278 [extracellular] -> L-tyrosine [cytosol] + Pi [cytosol]
   Genes: EPM2A

28. (No23)
   pmet_HMR_7618 [cytosol] + 1.0767e-06 prot_Q9NRW4 [extracellular] -> L-tyrosine [cytosol] + Pi [cytosol]
   Genes: DUSP22

29. (No24)
   pmet_HMR_7618 [cytosol] + 1.0767e-06 prot_O75061 [extracellular] -> L-tyrosine [cytosol] + Pi [cytosol]
   Genes: DNAJC6

30. (No25)
   pmet_HMR_7618 [cytosol] + 1.0767e-06 prot_P28562 [extracellular] -> L-tyrosine [cytosol] + Pi [cytosol]
   Genes: DUSP1

31. (No26)
   pmet_HMR_7618 [cytosol] + 1.0767e-06 prot_Q13115 [extracellular] -> L-tyrosine [cytosol] + Pi [cytosol]
   Genes: DUSP4

32. (No27)
   pmet_HMR_7618 [cytosol] + 1.0767e-06 prot_Q05209 [extracellular] -> L-tyrosine [cytosol] + Pi [cytosol]
   Genes: PTPN12

33. (No28)
   pmet_HMR_7618 [cytosol] + 2.8607e-07 prot_Q9Y6J8 [extracellular] -> L-tyrosine [cytosol] + Pi [cytosol]
   Genes: STYXL1

34. (No29)
   pmet_HMR_7618 [cytosol] + 1.0767e-06 prot_P23469 [extracellular] -> L-tyrosine [cytosol] + Pi [cytosol]
   Genes: PTPRE

35. (No30)
   pmet_HMR_7618 [cytosol] + 1.0767e-06 prot_P18433 [extracellular] -> L-tyrosine [cytosol] + Pi [cytosol]
   Genes: PTPRA

36. (No31)
   pmet_HMR_7618 [cytosol] + 1.0767e-06 prot_Q16690 [extracellular] -> L-tyrosine [cytosol] + Pi [cytosol]
   Genes: DUSP5

37. (No32)
   pmet_HMR_7618 [cytosol] + 1.0767e-06 prot_Q16828 [extracellular] -> L-tyrosine [cytosol] + Pi [cytosol]
   Genes: DUSP6

38. (No33)
   pmet_HMR_7618 [cytosol] + 1.0767e-06 prot_Q76I76 [extracellular] -> L-tyrosine [cytosol] + Pi [cytosol]
   Genes: SSH2

39. (No34)
   pmet_HMR_7618 [cytosol] + 1.0767e-06 prot_P10586 [extracellular] -> L-tyrosine [cytosol] + Pi [cytosol]
   Genes: PTPRF

40. (No35)
   pmet_HMR_7618 [cytosol] + 1.0767e-06 prot_Q9Y6W6 [extracellular] -> L-tyrosine [cytosol] + Pi [cytosol]
   Genes: DUSP10

41. (No36)
   pmet_HMR_7618 [cytosol] + 1.0767e-06 prot_P24666 [extracellular] -> L-tyrosine [cytosol] + Pi [cytosol]
   Genes: ACP1

42. (No37)
   pmet_HMR_7618 [cytosol] + 2.8607e-07 prot_O75319 [extracellular] -> L-tyrosine [cytosol] + Pi [cytosol]
   Genes: DUSP11

43. (No38)
   pmet_HMR_7618 [cytosol] + 1.0767e-06 prot_P23470 [extracellular] -> L-tyrosine [cytosol] + Pi [cytosol]
   Genes: PTPRG

44. (No39)
   pmet_HMR_7618 [cytosol] + 1.0767e-06 prot_Q12913 [extracellular] -> L-tyrosine [cytosol] + Pi [cytosol]
   Genes: PTPRJ

45. (No40)
   pmet_HMR_7618 [cytosol] + 1.0767e-06 prot_Q15678 [extracellular] -> L-tyrosine [cytosol] + Pi [cytosol]
   Genes: PTPN14

46. (No41)
   pmet_HMR_7618 [cytosol] + 1.0767e-06 prot_Q15262 [extracellular] -> L-tyrosine [cytosol] + Pi [cytosol]
   Genes: PTPRK

47. (No42)
   pmet_HMR_7618 [cytosol] + 1.0767e-06 prot_Q15256 [extracellular] -> L-tyrosine [cytosol] + Pi [cytosol]
   Genes: PTPRR

48. (No43)
   pmet_HMR_7618 [cytosol] + 2.8607e-07 prot_A2A3K4 [extracellular] -> L-tyrosine [cytosol] + Pi [cytosol]
   Genes: PTPDC1

49. (No44)
   pmet_HMR_7618 [cytosol] + 1.0767e-06 prot_Q99504 [extracellular] -> L-tyrosine [cytosol] + Pi [cytosol]
   Genes: EYA3

50. (No45)
   pmet_HMR_7618 [cytosol] + 1.0767e-06 prot_P30307 [extracellular] -> L-tyrosine [cytosol] + Pi [cytosol]
   Genes: CDC25C

51. (No46)
   pmet_HMR_7618 [cytosol] + 1.0767e-06 prot_Q9BVJ7 [extracellular] -> L-tyrosine [cytosol] + Pi [cytosol]
   Genes: DUSP23

52. (No47)
   pmet_HMR_7618 [cytosol] + 1.0767e-06 prot_Q12923 [extracellular] -> L-tyrosine [cytosol] + Pi [cytosol]
   Genes: PTPN13

53. (No48)
   pmet_HMR_7618 [cytosol] + 1.0767e-06 prot_P30304 [extracellular] -> L-tyrosine [cytosol] + Pi [cytosol]
   Genes: CDC25A

54. (No49)
   pmet_HMR_7618 [cytosol] + 1.0767e-06 prot_Q16829 [extracellular] -> L-tyrosine [cytosol] + Pi [cytosol]
   Genes: DUSP7

55. (No50)
   pmet_HMR_7618 [cytosol] + 1.0767e-06 prot_Q8NEJ0 [extracellular] -> L-tyrosine [cytosol] + Pi [cytosol]
   Genes: DUSP18

56. (No2)
   pmet_HMR_7617 [cytosol] + 0.003268 prot_P36507 [extracellular] + 0.003268 prot_Q02750 [extracellular] -> tyrosine-phosphate [cytosol] + ADP [cytosol]
   Genes: MAP2K2 and MAP2K1

57. (No3)
   pmet_HMR_7617 [cytosol] + 5.291e-05 prot_Q9NR20 [extracellular] -> tyrosine-phosphate [cytosol] + ADP [cytosol]
   Genes: DYRK4

58. (No4)
   pmet_HMR_7617 [cytosol] + 5.0505e-06 prot_P06241 [extracellular] -> tyrosine-phosphate [cytosol] + ADP [cytosol]
   Genes: FYN

59. (No5)
   pmet_HMR_7617 [cytosol] + 5.291e-05 prot_P49759 [extracellular] -> tyrosine-phosphate [cytosol] + ADP [cytosol]
   Genes: CLK1

60. (No6)
   pmet_HMR_7617 [cytosol] + 5.0505e-06 prot_O15146 [extracellular] -> tyrosine-phosphate [cytosol] + ADP [cytosol]
   Genes: MUSK

61. (No7)
   pmet_HMR_7617 [cytosol] + 0.003268 prot_P46734 [extracellular] -> tyrosine-phosphate [cytosol] + ADP [cytosol]
   Genes: MAP2K3

62. (No8)
   pmet_HMR_7617 [cytosol] + 5.0505e-06 prot_Q6J9G0 [extracellular] -> tyrosine-phosphate [cytosol] + ADP [cytosol]
   Genes: STYK1

63. (No9)
   pmet_HMR_7617 [cytosol] + 5.0505e-06 prot_Q07912 [extracellular] -> tyrosine-phosphate [cytosol] + ADP [cytosol]
   Genes: TNK2

64. (No10)
   pmet_HMR_7617 [cytosol] + 5.0505e-06 prot_P29376 [extracellular] -> tyrosine-phosphate [cytosol] + ADP [cytosol]
   Genes: LTK

65. (No11)
   pmet_HMR_7617 [cytosol] + 5.0505e-06 prot_P21860 [extracellular] -> tyrosine-phosphate [cytosol] + ADP [cytosol]
   Genes: ERBB3

66. (No12)
   pmet_HMR_7617 [cytosol] + 0.003268 prot_P45985 [extracellular] -> tyrosine-phosphate [cytosol] + ADP [cytosol]
   Genes: MAP2K4

67. (No13)
   pmet_HMR_7617 [cytosol] + 5.0505e-06 prot_P22607 [extracellular] -> tyrosine-phosphate [cytosol] + ADP [cytosol]
   Genes: FGFR3

68. (No14)
   pmet_HMR_7617 [cytosol] + 5.291e-05 prot_Q96S53 [extracellular] -> tyrosine-phosphate [cytosol] + ADP [cytosol]
   Genes: TESK2

69. (No15)
   pmet_HMR_7617 [cytosol] + 5.0505e-06 prot_P42681 [extracellular] -> tyrosine-phosphate [cytosol] + ADP [cytosol]
   Genes: TXK

70. (No16)
   pmet_HMR_7617 [cytosol] + 0.003268 prot_O14733 [extracellular] -> tyrosine-phosphate [cytosol] + ADP [cytosol]
   Genes: MAP2K7

71. (No17)
   pmet_HMR_7617 [cytosol] + 5.0505e-06 prot_P11362 [extracellular] -> tyrosine-phosphate [cytosol] + ADP [cytosol]
   Genes: FGFR1

72. (No18)
   pmet_HMR_7617 [cytosol] + 5.0505e-06 prot_Q06418 [extracellular] -> tyrosine-phosphate [cytosol] + ADP [cytosol]
   Genes: TYRO3

73. (No19)
   pmet_HMR_7617 [cytosol] + 5.0505e-06 prot_O60674 [extracellular] -> tyrosine-phosphate [cytosol] + ADP [cytosol]
   Genes: JAK2

74. (No20)
   pmet_HMR_7617 [cytosol] + 5.0505e-06 prot_P00519 [extracellular] -> tyrosine-phosphate [cytosol] + ADP [cytosol]
   Genes: ABL1

75. (No21)
   pmet_HMR_7617 [cytosol] + 5.0505e-06 prot_Q13882 [extracellular] -> tyrosine-phosphate [cytosol] + ADP [cytosol]
   Genes: PTK6

76. (No22)
   pmet_HMR_7617 [cytosol] + 5.0505e-06 prot_P41240 [extracellular] -> tyrosine-phosphate [cytosol] + ADP [cytosol]
   Genes: CSK

77. (No23)
   pmet_HMR_7617 [cytosol] + 5.291e-05 prot_Q9Y463 [extracellular] -> tyrosine-phosphate [cytosol] + ADP [cytosol]
   Genes: DYRK1B

78. (No24)
   pmet_HMR_7617 [cytosol] + 5.0505e-06 prot_P29597 [extracellular] -> tyrosine-phosphate [cytosol] + ADP [cytosol]
   Genes: TYK2

79. (No25)
   pmet_HMR_7617 [cytosol] + 5.0505e-06 prot_P08581 [extracellular] -> tyrosine-phosphate [cytosol] + ADP [cytosol]
   Genes: MET

80. (No26)
   pmet_HMR_7617 [cytosol] + 5.291e-05 prot_Q15569 [extracellular] -> tyrosine-phosphate [cytosol] + ADP [cytosol]
   Genes: TESK1

81. (No27)
   pmet_HMR_7617 [cytosol] + 5.0505e-06 prot_Q13308 [extracellular] -> tyrosine-phosphate [cytosol] + ADP [cytosol]
   Genes: PTK7

82. (No28)
   pmet_HMR_7617 [cytosol] + 5.291e-05 prot_P33981 [extracellular] -> tyrosine-phosphate [cytosol] + ADP [cytosol]
   Genes: TTK

83. (No29)
   pmet_HMR_7617 [cytosol] + 5.291e-05 prot_Q9HAZ1 [extracellular] -> tyrosine-phosphate [cytosol] + ADP [cytosol]
   Genes: CLK4

84. (No30)
   pmet_HMR_7617 [cytosol] + 5.0505e-06 prot_P09619 [extracellular] -> tyrosine-phosphate [cytosol] + ADP [cytosol]
   Genes: PDGFRB

85. (No31)
   pmet_HMR_7617 [cytosol] + 5.0505e-06 prot_P54764 [extracellular] -> tyrosine-phosphate [cytosol] + ADP [cytosol]
   Genes: EPHA4

86. (No32)
   pmet_HMR_7617 [cytosol] + 5.291e-05 prot_Q92630 [extracellular] -> tyrosine-phosphate [cytosol] + ADP [cytosol]
   Genes: DYRK2

87. (No33)
   pmet_HMR_7617 [cytosol] + 5.0505e-06 prot_P29323 [extracellular] -> tyrosine-phosphate [cytosol] + ADP [cytosol]
   Genes: EPHB2

88. (No34)
   pmet_HMR_7617 [cytosol] + 5.0505e-06 prot_P42680 [extracellular] -> tyrosine-phosphate [cytosol] + ADP [cytosol]
   Genes: TEC

89. (No35)
   pmet_HMR_7617 [cytosol] + 0.003268 prot_Q13163 [extracellular] -> tyrosine-phosphate [cytosol] + ADP [cytosol]
   Genes: MAP2K5

90. (No36)
   pmet_HMR_7617 [cytosol] + 5.0505e-06 prot_P08069 [extracellular] -> tyrosine-phosphate [cytosol] + ADP [cytosol]
   Genes: IGF1R

91. (No37)
   pmet_HMR_7617 [cytosol] + 1.7361 prot_Q96Q04 [extracellular] -> tyrosine-phosphate [cytosol] + ADP [cytosol]
   Genes: LMTK3

92. (No38)
   pmet_HMR_7617 [cytosol] + 5.0505e-06 prot_P29317 [extracellular] -> tyrosine-phosphate [cytosol] + ADP [cytosol]
   Genes: EPHA2

93. (No39)
   pmet_HMR_7617 [cytosol] + 5.0505e-06 prot_P42684 [extracellular] -> tyrosine-phosphate [cytosol] + ADP [cytosol]
   Genes: ABL2

94. (No40)
   pmet_HMR_7617 [cytosol] + 5.291e-05 prot_O43781 [extracellular] -> tyrosine-phosphate [cytosol] + ADP [cytosol]
   Genes: DYRK3

95. (No41)
   pmet_HMR_7617 [cytosol] + 5.0505e-06 prot_P16591 [extracellular] -> tyrosine-phosphate [cytosol] + ADP [cytosol]
   Genes: FER

96. (No42)
   pmet_HMR_7617 [cytosol] + 5.0505e-06 prot_Q12866 [extracellular] -> tyrosine-phosphate [cytosol] + ADP [cytosol]
   Genes: MERTK

97. (No43)
   pmet_HMR_7617 [cytosol] + 5.291e-05 prot_Q13627 [extracellular] -> tyrosine-phosphate [cytosol] + ADP [cytosol]
   Genes: DYRK1A

98. (No44)
   pmet_HMR_7617 [cytosol] + 5.0505e-06 prot_P22455 [extracellular] -> tyrosine-phosphate [cytosol] + ADP [cytosol]
   Genes: FGFR4

99. (No45)
   pmet_HMR_7617 [cytosol] + 5.0505e-06 prot_P23458 [extracellular] -> tyrosine-phosphate [cytosol] + ADP [cytosol]
   Genes: JAK1

100. (No46)
   pmet_HMR_7617 [cytosol] + 5.0505e-06 prot_P34925 [extracellular] -> tyrosine-phosphate [cytosol] + ADP [cytosol]
   Genes: RYK

101. (No47)
   pmet_HMR_7617 [cytosol] + 5.0505e-06 prot_Q04912 [extracellular] -> tyrosine-phosphate [cytosol] + ADP [cytosol]
   Genes: MST1R

102. (No48)
   pmet_HMR_7617 [cytosol] + 1.7361 prot_Q8IWU2 [extracellular] -> tyrosine-phosphate [cytosol] + ADP [cytosol]
   Genes: LMTK2

103. (No49)
   pmet_HMR_7617 [cytosol] + 5.0505e-06 prot_P30530 [extracellular] -> tyrosine-phosphate [cytosol] + ADP [cytosol]
   Genes: AXL

104. (No50)
   pmet_HMR_7617 [cytosol] + 5.0505e-06 prot_Q8NCJ5 [extracellular] -> tyrosine-phosphate [cytosol] + ADP [cytosol]
   Genes: SPRYD3

105. (No51)
   pmet_HMR_7617 [cytosol] + 0.003268 prot_Q96KB5 [extracellular] -> tyrosine-phosphate [cytosol] + ADP [cytosol]
   Genes: PBK

106. (No52)
   pmet_HMR_7617 [cytosol] + 5.0505e-06 prot_Q05397 [extracellular] -> tyrosine-phosphate [cytosol] + ADP [cytosol]
   Genes: PTK2

107. (No53)
   pmet_HMR_7617 [cytosol] + 5.0505e-06 prot_P06213 [extracellular] -> tyrosine-phosphate [cytosol] + ADP [cytosol]
   Genes: INSR

108. (No54)
   pmet_HMR_7617 [cytosol] + 5.0505e-06 prot_Q9H792 [extracellular] -> tyrosine-phosphate [cytosol] + ADP [cytosol]
   Genes: PEAK1

109. (No55)
   pmet_HMR_7617 [cytosol] + 5.0505e-06 prot_Q13470 [extracellular] -> tyrosine-phosphate [cytosol] + ADP [cytosol]
   Genes: TNK1

110. (No56)
   pmet_HMR_7617 [cytosol] + 5.0505e-06 prot_P07947 [extracellular] -> tyrosine-phosphate [cytosol] + ADP [cytosol]
   Genes: YES1

111. (No57)
   pmet_HMR_7617 [cytosol] + 5.291e-05 prot_P49760 [extracellular] -> tyrosine-phosphate [cytosol] + ADP [cytosol]
   Genes: CLK2

112. (No58)
   pmet_HMR_7617 [cytosol] + 5.291e-05 prot_P49761 [extracellular] -> tyrosine-phosphate [cytosol] + ADP [cytosol]
   Genes: CLK3

113. (No59)
   pmet_HMR_7617 [cytosol] + 5.0505e-06 prot_P07333 [extracellular] -> tyrosine-phosphate [cytosol] + ADP [cytosol]
   Genes: CSF1R

114. (No60)
   pmet_HMR_7617 [cytosol] + 5.0505e-06 prot_Q01973 [extracellular] -> tyrosine-phosphate [cytosol] + ADP [cytosol]
   Genes: ROR1

115. (No61)
   pmet_HMR_7617 [cytosol] + 5.0505e-06 prot_P54760 [extracellular] -> tyrosine-phosphate [cytosol] + ADP [cytosol]
   Genes: EPHB4

116. (No62)
   pmet_HMR_7617 [cytosol] + 5.0505e-06 prot_P12931 [extracellular] -> tyrosine-phosphate [cytosol] + ADP [cytosol]
   Genes: SRC

117. (No63)
   pmet_HMR_7617 [cytosol] + 5.0505e-06 prot_Q08345 [extracellular] -> tyrosine-phosphate [cytosol] + ADP [cytosol]
   Genes: DDR1

118. (No64)
   pmet_HMR_7617 [cytosol] + 5.0505e-06 prot_P07948 [extracellular] -> tyrosine-phosphate [cytosol] + ADP [cytosol]
   Genes: LYN

119. (No65)
   pmet_HMR_7617 [cytosol] + 5.0505e-06 prot_Q86YV5 [extracellular] -> tyrosine-phosphate [cytosol] + ADP [cytosol]
   Genes: PRAG1

120. (No51)
   pmet_HMR_7618 [cytosol] + 1.0767e-06 prot_P43378 [extracellular] -> L-tyrosine [cytosol] + Pi [cytosol]
   Genes: PTPN9

121. (No52)
   pmet_HMR_7618 [cytosol] + 1.0767e-06 prot_Q8TE77 [extracellular] -> L-tyrosine [cytosol] + Pi [cytosol]
   Genes: SSH3

122. (No53)
   pmet_HMR_7618 [cytosol] + 1.0767e-06 prot_P28827 [extracellular] -> L-tyrosine [cytosol] + Pi [cytosol]
   Genes: PTPRM

123. (No54)
   pmet_HMR_7618 [cytosol] + 1.0767e-06 prot_P17706 [extracellular] -> L-tyrosine [cytosol] + Pi [cytosol]
   Genes: PTPN2

124. (No55)
   pmet_HMR_7618 [cytosol] + 1.0767e-06 prot_Q06124 [extracellular] -> L-tyrosine [cytosol] + Pi [cytosol]
   Genes: PTPN11

125. (No56)
   pmet_HMR_7618 [cytosol] + 1.0767e-06 prot_Q12974 [extracellular] -> L-tyrosine [cytosol] + Pi [cytosol]
   Genes: PTP4A2

126. (No57)
   pmet_HMR_7618 [cytosol] + 1.0767e-06 prot_O75365 [extracellular] -> L-tyrosine [cytosol] + Pi [cytosol]
   Genes: PTP4A3

127. (No58)
   pmet_HMR_7618 [cytosol] + 1.0767e-06 prot_Q4G0W2 [extracellular] -> L-tyrosine [cytosol] + Pi [cytosol]
   Genes: DUSP28

128. (No59)
   pmet_HMR_7618 [cytosol] + 1.0767e-06 prot_P18031 [extracellular] -> L-tyrosine [cytosol] + Pi [cytosol]
   Genes: PTPN1

129. (No60)
   pmet_HMR_7618 [cytosol] + 2.8607e-07 prot_Q9BY43 [extracellular] -> L-tyrosine [cytosol] + Pi [cytosol]
   Genes: CHMP4A

130. (No61)
   pmet_HMR_7618 [cytosol] + 1.0767e-06 prot_P56180 [extracellular] -> L-tyrosine [cytosol] + Pi [cytosol]
   Genes: TPTE

Genes: ERBB2, EGFR, MAP2K2, MAP2K1, DYRK4, FYN, CLK1, MUSK, MAP2K3, STYK1, TNK2, LTK, ERBB3, MAP2K4, FGFR3, TESK2, TXK, MAP2K7, FGFR1, TYRO3, JAK2, ABL1, PTK6, CSK, DYRK1B, TYK2, MET, EPHB6, TESK1, PTK7, TTK, CLK4, PDGFRB, EPHA4, DYRK2, EPHB2, TEC, MAP2K5, IGF1R, LMTK3, EPHA2, ABL2, DYRK3, FER, MERTK, DYRK1A, FGFR4, JAK1, RYK, MST1R, LMTK2, AXL, SPRYD3, PBK, PTK2, INSR, PEAK1, TNK1, YES1, CLK2, CLK3, CSF1R, ROR1, EPHB4, SRC, DDR1, LYN, PRAG1, PTPRU, PTPN3, PTPN21, PTPN18, PTPN23, CDC14A, PTPRH, CDC14B, DUSP12, SSH1, PTPN4, MTMR3, CDKN3, CDC25B, PTPRS, DUSP3, PTPMT1, DUSP16, PTPN6, PTP4A1, EYA4, EPM2A, DUSP22, DNAJC6, DUSP1, DUSP4, PTPN12, STYXL1, PTPRE, PTPRA, DUSP5, DUSP6, SSH2, PTPRF, DUSP10, ACP1, DUSP11, PTPRG, PTPRJ, PTPN14, PTPRK, PTPRR, PTPDC1, EYA3, CDC25C, DUSP23, PTPN13, CDC25A, DUSP7, DUSP18, PTPN9, SSH3, PTPRM, PTPN2, PTPN11, PTP4A2, PTP4A3, DUSP28, PTPN1, CHMP4A, TPTE, DUSP14, PADI1

Subsystem: Protein modification